One subsystem of Gut microbiome atlas model msp_1187, a genome-scale metabolic model of [Firmicutes] bacterium CIM:MAG 721 / [Bacillus] sp. CAG:988 (metagenomic species pangenome msp_1187): 4 reactions.
The model file names no subsystems; reactions are grouped by the subsystem or pathway that their identifiers have in BiGG, VMH, KEGG or MetaCyc, so a group may be only a fragment of its pathway.

1. N-Formylanthranilate amidohydrolase, EC 3.5.1.9
   H2O + Formylanthranilate ⇌ Formate + H+ + Anthranilate  (cytosol)

2. N-Formyl-L-kynurenine amidohydrolase, EC 3.5.1.9
   H2O + N-Formylkynurenine ⇌ Formate + H+ + L-Kynurenine  (cytosol)

3. Aryl-formylamine amidohydrolase, EC 3.5.1.9
   H2O + 5-Hydroxy-N-formylkynurenine ⇌ Formate + H+ + 5-Hydroxykynurenine  (cytosol)

4. Indole-3-acetamide amidohydrolase, EC 3.5.1.4
   H2O + Indole-3-acetamide → NH3 + Indoleacetate  (cytosol)

Subsystem: Tryptophan metabolism